D-Glutamine and D-glutamate metabolism in Eubacterium siraeum V10Sc8a
Subsystem of Path2Models BMID000000142489, a genome-scale metabolic model of Eubacterium siraeum V10Sc8a. It holds 5 reactions and 5 genes.
The model assigns no subsystems; reactions are grouped by the KEGG pathway of their KEGG reaction, so a group may be only a fragment of its pathway. Arrows are two-way because the pipeline did not curate directions.

1. UDP-N-acetylmuramoyl-L-alanine:D-glutamate ligase(ADP-forming), EC 6.3.2.9
   H(+) + ADP + phosphate + UDP-N-acetylmuramoyl-L-alanyl-D-glutamate(4-) ⇌ UDP-N-acetylmuramoyl-L-alaninate(3-) + ATP + D-glutamate  (intracellular)
   Genes: ES1_22010

2. UDP-N-acetylmuramate:L-alanine ligase (ADP-forming), EC 6.3.2.8
   H(+) + UDP-N-acetylmuramoyl-L-alaninate(3-) + ADP + phosphate ⇌ ATP + L-alanine zwitterion + UDP-N-acetyl-alpha-D-muramate  (intracellular)
   Genes: ES1_14030

3. L-Glutamine amidohydrolase, EC 1.4.1.13, 1.4.7.1, 3.5.1.2, 3.5.1.38, 4.3.3.6, 6.3.5.4, 6.3.5.5
   H2O + L-glutamine zwitterion ⇌ NH4(+) + L-glutamate  (intracellular)
   Genes: ES1_00870

4. L-Glutamate:NADP+ oxidoreductase (deaminating), EC 1.4.1.13, 1.4.1.2, 1.4.1.3, 1.4.1.4
   H2O + NADP(+) + L-glutamate ⇌ H(+) + NH4(+) + 2-oxoglutarate + NADPH  (intracellular)
   Genes: ES1_12670 or ES1_02540

5. L-glutamate:NAD+ oxidoreductase (deaminating), EC 1.4.1.2, 1.4.1.3, 1.4.1.4
   H2O + NAD(+) + L-glutamate ⇌ H(+) + NADH(2-) + NH4(+) + 2-oxoglutarate  (intracellular)
   Genes: ES1_12670 or ES1_02540

Genes: ES1_12670, ES1_02540, ES1_14030, ES1_22010, ES1_00870